EMBL GEMs Mycobacterium komanii GPK 1020: Transport, Inner Membrane
Organism: Mycobacterium komanii GPK 1020
94 reactions and 56 genes.
The model file names no subsystems; reactions are grouped by the subsystem or pathway that their identifiers have in BiGG, VMH, KEGG or MetaCyc, so a group may be only a fragment of its pathway.

reaction | equation | compartment | EC | gene rule | PMID
1,2 diacylglycerol transport via flipping (periplasm to cytoplasm, n-C16:1) | 1,2-Diacyl-sn-glycerol (dihexadec-9-enoyl, n-C16:1) [periplasm] -> 1,2-Diacyl-sn-glycerol (dihexadec-9-enoyl, n-C16:1) [cytosol] | several | - | - | -
1,2 diacylglycerol transport via flipping (periplasm to cytoplasm, n-C18:0) | 1,2-Diacyl-sn-glycerol (dioctadecanoyl, n-C18:0) [periplasm] -> 1,2-Diacyl-sn-glycerol (dioctadecanoyl, n-C18:0) [cytosol] | several | - | - | -
2-Acyl-sn-glycero-3-phosphatidate (n-C16:0) transporter via facilitated diffusion (periplasm) | 2-hexadecanoyl-sn-glycerol 3-phosphate [periplasm] -> 2-hexadecanoyl-sn-glycerol 3-phosphate [cytosol] | several | - | - | -
2-Acyl-sn-glycero-3-phosphatidate (n-C18:1) transporter via facilitated diffusion (periplasm) | 2-octadec-11-enoyl-sn-glycerol 3-phosphate [periplasm] -> 2-octadec-11-enoyl-sn-glycerol 3-phosphate [cytosol] | several | - | - | -
2-Acyl-sn-glycero-3-phosphoethanolamine (n-C12:0) transporter via facilitated diffusion (periplasm) | 2-Acyl-sn-glycero-3-phosphoethanolamine (n-C12:0) [periplasm] -> 2-Acyl-sn-glycero-3-phosphoethanolamine (n-C12:0) [cytosol] | several | - | - | -
2-Acyl-sn-glycero-3-phosphoethanolamine (n-C14:0) transporter via facilitated diffusion (periplasm) | 2-Acyl-sn-glycero-3-phosphoethanolamine (n-C14:0) [periplasm] -> 2-Acyl-sn-glycero-3-phosphoethanolamine (n-C14:0) [cytosol] | several | - | - | -
2-Acyl-sn-glycero-3-phosphoethanolamine (n-C14:1) transporter via facilitated diffusion (periplasm) | 2-Acyl-sn-glycero-3-phosphoethanolamine (n-C14:1) [periplasm] -> 2-Acyl-sn-glycero-3-phosphoethanolamine (n-C14:1) [cytosol] | several | - | - | -
2-Acyl-sn-glycero-3-phosphoethanolamine (n-C16:0) transporter via facilitated diffusion (periplasm) | 2-Acyl-sn-glycero-3-phosphoethanolamine (n-C16:0) [periplasm] -> 2-Acyl-sn-glycero-3-phosphoethanolamine (n-C16:0) [cytosol] | several | - | - | -
2-Acyl-sn-glycero-3-phosphoethanolamine (n-C16:1) transporter via facilitated diffusion (periplasm) | 2-Acyl-sn-glycero-3-phosphoethanolamine (n-C16:1) [periplasm] -> 2-Acyl-sn-glycero-3-phosphoethanolamine (n-C16:1) [cytosol] | several | - | - | -
2-Acyl-sn-glycero-3-phosphoethanolamine (n-C18:1) transporter via facilitated diffusion (periplasm) | 2-Acyl-sn-glycero-3-phosphoethanolamine (n-C18:1) [periplasm] -> 2-Acyl-sn-glycero-3-phosphoethanolamine (n-C18:1) [cytosol] | several | - | - | -
2-Acyl-sn-glycero-3-phosphoglycerol (n-C12:0) transporter via facilitated diffusion (periplasm) | 2-Acyl-sn-glycero-3-phosphoglycerol (n-C12:0) [periplasm] -> 2-Acyl-sn-glycero-3-phosphoglycerol (n-C12:0) [cytosol] | several | - | - | -
2-Acyl-sn-glycero-3-phosphoglycerol (n-C14:0) transporter via facilitated diffusion (periplasm) | 2-Acyl-sn-glycero-3-phosphoglycerol (n-C14:0) [periplasm] -> 2-Acyl-sn-glycero-3-phosphoglycerol (n-C14:0) [cytosol] | several | - | - | -
2-Acyl-sn-glycero-3-phosphoglycerol (n-C14:1) transporter via facilitated diffusion (periplasm) | 2-Acyl-sn-glycero-3-phosphoglycerol (n-C14:1) [periplasm] -> 2-Acyl-sn-glycero-3-phosphoglycerol (n-C14:1) [cytosol] | several | - | - | -
2-Acyl-sn-glycero-3-phosphoglycerol (n-C16:1) transporter via facilitated diffusion (periplasm) | 2-Acyl-sn-glycero-3-phosphoglycerol (n-C16:1) [periplasm] -> 2-Acyl-sn-glycero-3-phosphoglycerol (n-C16:1) [cytosol] | several | - | - | -
2-Acyl-sn-glycero-3-phosphoglycerol (n-C18:0) transporter via facilitated diffusion (periplasm) | 2-Acyl-sn-glycero-3-phosphoglycerol (n-C18:0) [periplasm] -> 2-Acyl-sn-glycero-3-phosphoglycerol (n-C18:0) [cytosol] | several | - | - | -
2-Acyl-sn-glycero-3-phosphoglycerol (n-C18:1) transporter via facilitated diffusion (periplasm) | 2-Acyl-sn-glycero-3-phosphoglycerol (n-C18:1) [periplasm] -> 2-Acyl-sn-glycero-3-phosphoglycerol (n-C18:1) [cytosol] | several | - | - | -
2DHGLCNkt tpp | H+ [periplasm] + 2-Dehydro-D-gluconate [periplasm] -> H+ [cytosol] + 2-Dehydro-D-gluconate [cytosol] | several | - | - | -
3,4DHBZ1t LPAREN pp RPAREN | H+ [periplasm] + 3,4-Dihydroxybenzoate [periplasm] <-> H+ [cytosol] + 3,4-Dihydroxybenzoate [cytosol] | several | - | WP_090277222.1 | -
3OXOADPt LPAREN pp RPAREN | H+ [periplasm] + 3-Oxoadipate [periplasm] <-> H+ [cytosol] + 3-Oxoadipate [cytosol] | several | - | WP_090276535.1 | -
4 hydroxyphenylacetate transport in via proton symport periplasm | H+ [periplasm] + 4-Hydroxyphenylacetate [periplasm] -> H+ [cytosol] + 4-Hydroxyphenylacetate [cytosol] | several | - | WP_090276985.1 or WP_090278820.1 | -
Na+/Acetate symport (periplasm) | Acetate [periplasm] + Sodium [periplasm] <-> Acetate [cytosol] + Sodium [cytosol] | several | - | WP_090275766.1 | -
2-oxoglutarate reversible transport via symport (periplasm) | 2-Oxoglutarate [periplasm] + H+ [periplasm] <-> 2-Oxoglutarate [cytosol] + H+ [cytosol] | several | - | WP_090276535.1 | -
Butanesulfonate transport via ABC system (periplasm) | ATP [cytosol] + H2O [cytosol] + Butanesulfonate [periplasm] -> ADP [cytosol] + Butanesulfonate [cytosol] + H+ [cytosol] + Phosphate [cytosol] | several | - | (WP_090273945.1 and WP_090273947.1 and WP_090276493.1) or (WP_090273945.1 and WP_090273947.1 and WP_090278816.1) or (WP_090273947.1 and WP_090278816.1 and WP_090278818.1) or (WP_090276491.1 and WP_090277266.1 and WP_090277293.1) | -
Butyrate transport via proton symport, reversible (periplasm) | Butyrate (n-C4:0) [periplasm] + H+ [periplasm] <-> Butyrate (n-C4:0) [cytosol] + H+ [cytosol] | several | - | - | -
Calcium transport via ABC system (periplasm) | ATP [cytosol] + H2O [cytosol] + Calcium [periplasm] -> ADP [cytosol] + Calcium [cytosol] + H+ [cytosol] + Phosphate [cytosol] | several | 3.6.3.8 | WP_090275713.1 | -
Choline transport via ABC system (periplasm) | ATP [cytosol] + H2O [cytosol] + Choline [periplasm] -> ADP [cytosol] + Choline [cytosol] + H+ [cytosol] + Phosphate [cytosol] | several | - | (WP_090273967.1 and WP_090273968.1 and WP_090273970.1) or (WP_090273967.1 and WP_090273970.1 and WP_090273972.1) | -
L-carnitine transport via ABC system (periplasm) | ATP [cytosol] + H2O [cytosol] + L-Carnitine [periplasm] -> ADP [cytosol] + L-Carnitine [cytosol] + H+ [cytosol] + Phosphate [cytosol] | several | - | (WP_090273967.1 and WP_090273968.1 and WP_090273970.1) or (WP_090273967.1 and WP_090273970.1 and WP_090273972.1) | -
L-carnitine outward transport (H+ antiport) | L-Carnitine [periplasm] + H+ [periplasm] <-> L-Carnitine [cytosol] + H+ [cytosol] | several | - | WP_090278366.1 | -
D-carnitine outward transport (H+ antiport) | D-Carnitine [periplasm] + H+ [periplasm] <-> D-Carnitine [cytosol] + H+ [cytosol] | several | - | WP_090278366.1 | -
Crotonobetaine transport via ABC system (periplasm) | ATP [cytosol] + H2O [cytosol] + Crotonobetaine [periplasm] -> ADP [cytosol] + Crotonobetaine [cytosol] + H+ [cytosol] + Phosphate [cytosol] | several | - | - | -
Cronobetaine outward transport (H+ antiport) | Crotonobetaine [periplasm] + H+ [periplasm] <-> Crotonobetaine [cytosol] + H+ [cytosol] | several | - | WP_090278366.1 | -
Cyanate transport via proton symport (periplasm) | Cyanate [periplasm] + H+ [periplasm] -> Cyanate [cytosol] + H+ [cytosol] | several | - | WP_090276987.1 | -
D-alanine transport in via proton symport (periplasm) | D-Alanine [periplasm] + H+ [periplasm] -> D-Alanine [cytosol] + H+ [cytosol] | several | - | - | -
Ethanesulfonate transport via ABC system (periplasm) | ATP [cytosol] + H2O [cytosol] + Ethanesulfonate [periplasm] -> ADP [cytosol] + Ethanesulfonate [cytosol] + H+ [cytosol] + Phosphate [cytosol] | several | - | (WP_090273945.1 and WP_090273947.1 and WP_090274160.1) or (WP_090273945.1 and WP_090273947.1 and WP_090276493.1) or (WP_090273945.1 and WP_090273947.1 and WP_090278816.1) or (WP_090273947.1 and WP_090278816.1 and WP_090278818.1) or (WP_090276491.1 and WP_090277266.1 and WP_090277293.1) | -
Fatty-acid--CoA ligase (butanoate transport via vectoral Co-A coupling) | ATP [cytosol] + Coenzyme A [cytosol] + Butyrate (n-C4:0) [periplasm] + H+ [periplasm] -> AMP [cytosol] + Butanoyl-CoA [cytosol] + H+ [cytosol] + Diphosphate [cytosol] | several | - | WP_090281251.1 | -
Iron (III) transport via ABC system (GTP) (periplasm) | GTP [cytosol] + H2O [cytosol] + Fe3+ [periplasm] -> Fe3+ [cytosol] + GDP [cytosol] + H+ [cytosol] + Phosphate [cytosol] | several | - | WP_090276955.1 | -
Enterochelin transport2 via ABC system periplasm | ATP [cytosol] + Enterochelin [cytosol] + H2O [cytosol] -> ADP [cytosol] + H+ [cytosol] + Phosphate [cytosol] + Enterochelin [periplasm] | several | - | WP_090274548.1 | -
Enterochelin transport (secretion) | Enterochelin [cytosol] + H+ [periplasm] -> H+ [cytosol] + Enterochelin [periplasm] | several | - | WP_090277471.1 or WP_090277624.1 or WP_090278013.1 | -
D-galactose transport in via proton symport (periplasm) | D-Galactose [periplasm] + H+ [periplasm] -> D-Galactose [cytosol] + H+ [cytosol] | several | - | WP_090275603.1 | -
D-gluconate transport via proton symport, reversible (periplasm) | D-Gluconate [periplasm] + H+ [periplasm] <-> D-Gluconate [cytosol] + H+ [cytosol] | several | - | WP_090273928.1 | -
D-glucarate transport via proton symport, reversible (periplasm) | D-Glucarate [periplasm] + H+ [periplasm] <-> D-Glucarate [cytosol] + H+ [cytosol] | several | - | WP_090281408.1 | -
D-glucose transport in via proton symport (periplasm) | D-Glucose [periplasm] + H+ [periplasm] -> D-Glucose [cytosol] + H+ [cytosol] | several | - | WP_090274042.1 or WP_090275603.1 | -
D-glucuronate transport via proton symport, reversible (periplasm) | D-Glucuronate [periplasm] + H+ [periplasm] <-> D-Glucuronate [cytosol] + H+ [cytosol] | several | - | WP_090279945.1 | -
Glycine betaine transport via ABC system (periplasm) | ATP [cytosol] + H2O [cytosol] + Glycine betaine [periplasm] -> ADP [cytosol] + Glycine betaine [cytosol] + H+ [cytosol] + Phosphate [cytosol] | several | - | (WP_090273967.1 and WP_090273968.1 and WP_090273970.1) or (WP_090273967.1 and WP_090273970.1 and WP_090273972.1) | -
Glycine betaine transport via proton symport (periplasm) | Glycine betaine [periplasm] + H+ [periplasm] -> Glycine betaine [cytosol] + H+ [cytosol] | several | - | WP_090278366.1 | -
Glycolate transport via proton symport, reversible (periplasm) | Glycolate [periplasm] + H+ [periplasm] <-> Glycolate [cytosol] + H+ [cytosol] | several | - | - | -
Glycolate transport via sodium symport (periplasm) | Glycolate [periplasm] + Sodium [periplasm] -> Glycolate [cytosol] + Sodium [cytosol] | several | - | WP_090275766.1 | -
Glycerol transport via channel (periplasm) | Glycerol [cytosol] <-> Glycerol [periplasm] | several | - | none (spontaneous) | -
H2O transport via diffusion (periplasm) | H2O [periplasm] <-> H2O [cytosol] | several | - | none (spontaneous) | -
Hexanoate transport via proton symport, reversible (periplasm) | H+ [periplasm] + Hexanoate (n-C6:0) [periplasm] <-> H+ [cytosol] + Hexanoate (n-C6:0) [cytosol] | several | - | - | -
L-histidine transport via ABC system (periplasm) | ATP [cytosol] + H2O [cytosol] + L-Histidine [periplasm] -> ADP [cytosol] + H+ [cytosol] + L-Histidine [cytosol] + Phosphate [cytosol] | several | 3.6.3.21 | WP_090275062.1 and WP_090278362.1 | -
Isethionate transport via ABC system (periplasm) | ATP [cytosol] + H2O [cytosol] + Isethionic acid [periplasm] -> ADP [cytosol] + H+ [cytosol] + Isethionic acid [cytosol] + Phosphate [cytosol] | several | - | (WP_090273945.1 and WP_090273947.1 and WP_090274160.1) or (WP_090273945.1 and WP_090273947.1 and WP_090276493.1) or (WP_090273945.1 and WP_090273947.1 and WP_090278816.1) or (WP_090273947.1 and WP_090278816.1 and WP_090278818.1) or (WP_090276491.1 and WP_090277266.1 and WP_090277293.1) | -
L-leucine transport via ABC system (periplasm) | ATP [cytosol] + H2O [cytosol] + L-Leucine [periplasm] -> ADP [cytosol] + H+ [cytosol] + L-Leucine [cytosol] + Phosphate [cytosol] | several | - | WP_090274946.1 and WP_090274947.1 and WP_090274950.1 and WP_090274952.1 and WP_090278970.1 | -
Manganese (Mn+2) transport in via proton symport (periplasm) | H+ [periplasm] + Mn2+ [periplasm] -> H+ [cytosol] + Mn2+ [cytosol] | several | - | WP_090275639.1 | -
Methanesulfonate transport via ABC system (periplasm) | ATP [cytosol] + H2O [cytosol] + Methanesulfonate [periplasm] -> ADP [cytosol] + H+ [cytosol] + Methanesulfonate [cytosol] + Phosphate [cytosol] | several | - | (WP_090273945.1 and WP_090273947.1 and WP_090274160.1) or (WP_090273945.1 and WP_090273947.1 and WP_090276493.1) or (WP_090273945.1 and WP_090273947.1 and WP_090278816.1) or (WP_090273947.1 and WP_090278816.1 and WP_090278818.1) or (WP_090276491.1 and WP_090277266.1 and WP_090277293.1) | -
Phosphatidate transport via ABC system (n-C16:0, periplasm) | ATP [cytosol] + H2O [cytosol] + 1,2-dihexadecanoyl-sn-glycerol 3-phosphate [cytosol] -> ADP [cytosol] + H+ [cytosol] + Phosphate [cytosol] + 1,2-dihexadecanoyl-sn-glycerol 3-phosphate [periplasm] | several | - | WP_090274547.1 or WP_090276863.1 | -
Phosphatidate transport via ABC system (n-C16:1, periplasm) | ATP [cytosol] + H2O [cytosol] + 1,2-dihexadec-9-enoyl-sn-glycerol 3-phosphate [cytosol] -> ADP [cytosol] + H+ [cytosol] + Phosphate [cytosol] + 1,2-dihexadec-9-enoyl-sn-glycerol 3-phosphate [periplasm] | several | - | WP_090274547.1 or WP_090276863.1 | -
Phosphatidate transport via ABC system (n-C18:0, periplasm) | ATP [cytosol] + H2O [cytosol] + 1,2-dioctadecanoyl-sn-glycerol 3-phosphate [cytosol] -> ADP [cytosol] + H+ [cytosol] + Phosphate [cytosol] + 1,2-dioctadecanoyl-sn-glycerol 3-phosphate [periplasm] | several | - | WP_090274547.1 or WP_090276863.1 | -
Phosphatidate transport via ABC system (n-C18:1, periplasm) | ATP [cytosol] + H2O [cytosol] + 1,2-dioctadec-11-enoyl-sn-glycerol 3-phosphate [cytosol] -> ADP [cytosol] + H+ [cytosol] + Phosphate [cytosol] + 1,2-dioctadec-11-enoyl-sn-glycerol 3-phosphate [periplasm] | several | - | WP_090274547.1 or WP_090276863.1 | -
Phosphatidylethanolamine transport via ABC system (n-C12:0, periplasm) | ATP [cytosol] + H2O [cytosol] + Phosphatidylethanolamine (didodecanoyl, n-C12:0) [cytosol] -> ADP [cytosol] + H+ [cytosol] + Phosphate [cytosol] + Phosphatidylethanolamine (didodecanoyl, n-C12:0) [periplasm] | several | - | WP_090274547.1 or WP_090276863.1 | -
Phosphatidylethanolamine transport via ABC system (n-C14:0, periplasm) | ATP [cytosol] + H2O [cytosol] + Phosphatidylethanolamine (ditetradecanoyl, n-C14:0) [cytosol] -> ADP [cytosol] + H+ [cytosol] + Phosphate [cytosol] + Phosphatidylethanolamine (ditetradecanoyl, n-C14:0) [periplasm] | several | - | WP_090274547.1 or WP_090276863.1 | -
Phosphatidylethanolamine transport via ABC system (n-C14:1, periplasm) | ATP [cytosol] + H2O [cytosol] + Phosphatidylethanolamine (ditetradec-7-enoyl, n-C14:1) [cytosol] -> ADP [cytosol] + H+ [cytosol] + Phosphate [cytosol] + Phosphatidylethanolamine (ditetradec-7-enoyl, n-C14:1) [periplasm] | several | - | WP_090274547.1 or WP_090276863.1 | -
Phosphatidylethanolamine transport via ABC system (n-C16:0, periplasm) | ATP [cytosol] + H2O [cytosol] + Phosphatidylethanolamine (dihexadecanoyl, n-C16:0) [cytosol] -> ADP [cytosol] + H+ [cytosol] + Phosphate [cytosol] + Phosphatidylethanolamine (dihexadecanoyl, n-C16:0) [periplasm] | several | - | WP_090274547.1 or WP_090276863.1 | -
Phosphatidylethanolamine transport via ABC system (n-C16:1, periplasm) | ATP [cytosol] + H2O [cytosol] + Phosphatidylethanolamine (dihexadec-9enoyl, n-C16:1) [cytosol] -> ADP [cytosol] + H+ [cytosol] + Phosphate [cytosol] + Phosphatidylethanolamine (dihexadec-9enoyl, n-C16:1) [periplasm] | several | - | WP_090274547.1 or WP_090276863.1 | -
Phosphatidylethanolamine transport via ABC system (n-C18:0, periplasm) | ATP [cytosol] + H2O [cytosol] + Phosphatidylethanolamine (dioctadecanoyl, n-C18:0) [cytosol] -> ADP [cytosol] + H+ [cytosol] + Phosphate [cytosol] + Phosphatidylethanolamine (dioctadecanoyl, n-C18:0) [periplasm] | several | - | WP_090274547.1 or WP_090276863.1 | -
Phosphatidylethanolamine transport via ABC system (n-C18:1, periplasm) | ATP [cytosol] + H2O [cytosol] + Phosphatidylethanolamine (dioctadec-11-enoyl, n-C18:1) [cytosol] -> ADP [cytosol] + H+ [cytosol] + Phosphate [cytosol] + Phosphatidylethanolamine (dioctadec-11-enoyl, n-C18:1) [periplasm] | several | - | WP_090274547.1 or WP_090276863.1 | -
Phosphatidylglycerol transport via ABC system (n-C12:0, periplasm) | ATP [cytosol] + H2O [cytosol] + Phosphatidylglycerol (didodecanoyl, n-C12:0) [cytosol] -> ADP [cytosol] + H+ [cytosol] + Phosphate [cytosol] + Phosphatidylglycerol (didodecanoyl, n-C12:0) [periplasm] | several | - | WP_090274547.1 or WP_090276863.1 | -
Phosphatidylglycerol transport via ABC system (n-C14:0, periplasm) | ATP [cytosol] + H2O [cytosol] + Phosphatidylglycerol (ditetradecanoyl, n-C14:0) [cytosol] -> ADP [cytosol] + H+ [cytosol] + Phosphate [cytosol] + Phosphatidylglycerol (ditetradecanoyl, n-C14:0) [periplasm] | several | - | WP_090274547.1 or WP_090276863.1 | -
Phosphatidylglycerol transport via ABC system (n-C14:1, periplasm) | ATP [cytosol] + H2O [cytosol] + Phosphatidylglycerol (ditetradec-7-enoyl, n-C14:1) [cytosol] -> ADP [cytosol] + H+ [cytosol] + Phosphate [cytosol] + Phosphatidylglycerol (ditetradec-7-enoyl, n-C14:1) [periplasm] | several | - | WP_090274547.1 or WP_090276863.1 | -
Phosphatidylglycerol transport via ABC system (n-C16:0, periplasm) | ATP [cytosol] + H2O [cytosol] + Phosphatidylglycerol (dihexadecanoyl, n-C16:0) [cytosol] -> ADP [cytosol] + H+ [cytosol] + Phosphate [cytosol] + Phosphatidylglycerol (dihexadecanoyl, n-C16:0) [periplasm] | several | - | WP_090274547.1 or WP_090276863.1 | -
Phosphatidylglycerol transport via ABC system (n-C16:1, periplasm) | ATP [cytosol] + H2O [cytosol] + Phosphatidylglycerol (dihexadec-9-enoyl, n-C16:1) [cytosol] -> ADP [cytosol] + H+ [cytosol] + Phosphate [cytosol] + Phosphatidylglycerol (dihexadec-9-enoyl, n-C16:1) [periplasm] | several | - | WP_090274547.1 or WP_090276863.1 | -
Phosphatidylglycerol transport via ABC system (n-C18:0, periplasm) | ATP [cytosol] + H2O [cytosol] + Phosphatidylglycerol (dioctadecanoyl, n-C18:0) [cytosol] -> ADP [cytosol] + H+ [cytosol] + Phosphate [cytosol] + Phosphatidylglycerol (dioctadecanoyl, n-C18:0) [periplasm] | several | - | WP_090274547.1 or WP_090276863.1 | -
Phosphatidylglycerol transport via ABC system (n-C18:1, periplasm) | ATP [cytosol] + H2O [cytosol] + Phosphatidylglycerol (dioctadec-11-enoyl, n-C18:1) [cytosol] -> ADP [cytosol] + H+ [cytosol] + Phosphate [cytosol] + Phosphatidylglycerol (dioctadec-11-enoyl, n-C18:1) [periplasm] | several | - | WP_090274547.1 or WP_090276863.1 | -
Protoheme transport via ABC system (periplasm) | ATP [cytosol] + H2O [cytosol] + Protoheme [cytosol] -> ADP [cytosol] + H+ [cytosol] + Phosphate [cytosol] + Protoheme [periplasm] | several | 3.6.3.41 | - | -
L-proline transport via ABC system (periplasm) | ATP [cytosol] + H2O [cytosol] + L-Proline [periplasm] -> ADP [cytosol] + H+ [cytosol] + Phosphate [cytosol] + L-Proline [cytosol] | several | - | (WP_090273967.1 and WP_090273968.1 and WP_090273970.1) or (WP_090273967.1 and WP_090273970.1 and WP_090273972.1) | -
L-proline reversible transport via proton symport (periplasm) | H+ [periplasm] + L-Proline [periplasm] <-> H+ [cytosol] + L-Proline [cytosol] | several | - | WP_090278366.1 or WP_090281451.1 | -
Putrescine transport via ABC system (periplasm) | ATP [cytosol] + H2O [cytosol] + Putrescine [periplasm] -> ADP [cytosol] + H+ [cytosol] + Phosphate [cytosol] + Putrescine [cytosol] | several | 3.6.3.31 | WP_090275126.1 | -
Salmochelin S4 transport via ABC system periplasm | ATP [cytosol] + H2O [cytosol] + Salmochelin-S4 [cytosol] -> ADP [cytosol] + H+ [cytosol] + Phosphate [cytosol] + Salmochelin-S4 [periplasm] | several | - | WP_090274548.1 | -
Shikimate transport in via proton symport (periplasm) | H+ [periplasm] + Shikimate [periplasm] -> H+ [cytosol] + Shikimate [cytosol] | several | - | WP_090279755.1 | -
Spermidine transport out via proton antiport (periplasm) | Spermidine [cytosol] + H+ [periplasm] -> H+ [cytosol] + Spermidine [periplasm] | several | - | WP_090277331.1 and WP_090277332.1 | -
Sulfoacetate transport via ABC system (periplasm) | ATP [cytosol] + H2O [cytosol] + Sulfoacetate [periplasm] -> ADP [cytosol] + H+ [cytosol] + Phosphate [cytosol] + Sulfoacetate [cytosol] | several | - | (WP_090273945.1 and WP_090273947.1 and WP_090276493.1) or (WP_090273945.1 and WP_090273947.1 and WP_090278816.1) or (WP_090273947.1 and WP_090278816.1 and WP_090278818.1) | -
UHBZ1t LPAREN pp RPAREN | H+ [periplasm] + 4-Hydroxybenzoate [periplasm] <-> 4-Hydroxybenzoate [cytosol] + H+ [cytosol] | several | - | WP_090277222.1 | -
Uracil transport in via proton symport (periplasm) | H+ [periplasm] + Uracil [periplasm] -> H+ [cytosol] + Uracil [cytosol] | several | - | WP_090276126.1 | -
L-arginine transport via ABC system (periplasm) | ATP [cytosol] + H2O [cytosol] + L-Arginine [periplasm] -> ADP [cytosol] + L-Arginine [cytosol] + H+ [cytosol] + Phosphate [cytosol] | several | 3.6.3.21 | WP_090275062.1 and WP_090278362.1 | -
Arginine/ornithine antiporter (periplasm) | Ornithine [cytosol] + L-Arginine [periplasm] <-> L-Arginine [cytosol] + Ornithine [periplasm] | several | - | WP_090279255.1 | -
L-arginine transport out via proton antiport (cytoplasm to periplasm) | L-Arginine [cytosol] + H+ [periplasm] -> H+ [cytosol] + L-Arginine [periplasm] | several | - | WP_090277657.1 | -
Iron (II) transport via ABC system (GTP) (periplasm) | GTP [cytosol] + H2O [cytosol] + Fe2+ [periplasm] -> Fe2+ [cytosol] + GDP [cytosol] + H+ [cytosol] + Phosphate [cytosol] | several | - | WP_090276955.1 | -
Iron(II) transport out via antiport (periplasm) | Fe2+ [cytosol] + H+ [periplasm] + Potassium [periplasm] -> H+ [cytosol] + Potassium [cytosol] + Fe2+ [periplasm] | several | - | - | -
Glutathione export via ABC system (cytoplasm to periplasm) | ATP [cytosol] + Reduced glutathione [cytosol] + H2O [cytosol] -> ADP [cytosol] + H+ [cytosol] + Phosphate [cytosol] + Reduced glutathione [periplasm] | several | - | WP_090276863.1 | -
Reduced glutathione via ABC system (periplasm) | ATP [cytosol] + H2O [cytosol] + Reduced glutathione [periplasm] -> ADP [cytosol] + Reduced glutathione [cytosol] + H+ [cytosol] + Phosphate [cytosol] | several | - | WP_090276949.1 and WP_090276950.1 and WP_090276951.1 and WP_090276952.1 | -
L-lysine transport via ABC system (periplasm) | ATP [cytosol] + H2O [cytosol] + L-Lysine [periplasm] -> ADP [cytosol] + H+ [cytosol] + L-Lysine [cytosol] + Phosphate [cytosol] | several | 3.6.3.21 | WP_090275062.1 and WP_090278362.1 | -
L-lysine transport out via proton antiport (cytoplasm to periplasm) | L-Lysine [cytosol] + H+ [periplasm] -> H+ [cytosol] + L-Lysine [periplasm] | several | - | WP_090277657.1 | -
L-threonine efflux transport via proton antiport (periplasm) | L-Threonine [cytosol] + H+ [periplasm] -> H+ [cytosol] + L-Threonine [periplasm] | several | - | WP_090275121.1 or WP_090279389.1 | -
L-threonine reversible transport via proton symport (periplasm) | H+ [periplasm] + L-Threonine [periplasm] <-> H+ [cytosol] + L-Threonine [cytosol] | several | - | - | -

Genes: WP_090277222.1, WP_090276535.1, WP_090276985.1, WP_090278820.1, WP_090275766.1, WP_090275062.1, WP_090278362.1, WP_090279255.1, WP_090277657.1, WP_090273945.1, WP_090273947.1, WP_090276493.1, WP_090278816.1, WP_090278818.1, WP_090276491.1, WP_090277266.1, WP_090277293.1, WP_090275713.1, WP_090273967.1, WP_090273968.1, WP_090273970.1, WP_090273972.1, WP_090278366.1, WP_090276987.1, WP_090274160.1, WP_090281251.1, WP_090276955.1, WP_090274548.1, WP_090277471.1, WP_090277624.1, WP_090278013.1, WP_090275603.1, WP_090273928.1, WP_090281408.1, WP_090274042.1, WP_090279945.1, WP_090276863.1, WP_090276949.1, WP_090276950.1, WP_090276951.1, WP_090276952.1, WP_090274946.1, WP_090274947.1, WP_090274950.1, WP_090274952.1, WP_090278970.1, WP_090275639.1, WP_090274547.1, WP_090281451.1, WP_090275126.1, WP_090279755.1, WP_090277331.1, WP_090277332.1, WP_090275121.1, WP_090279389.1, WP_090276126.1